SRR9222279.asm1 (Gibbons-Lab/2021_microbiome_course_data): Lipid Metabolism
Organism: an organism or community that the file does not name
6 reactions and 5 genes.
The model file names no subsystems; reactions are grouped by the subsystem or pathway that their identifiers have in BiGG, VMH, KEGG or MetaCyc, so a group may be only a fragment of its pathway.

1. 3-Methyl-2-oxopentanoate:lipoamide oxidoreductase(decarboxylating and acceptor-2-methylpropanoylating), EC 1.2.4.4
   (S)-3-Methyl-2-oxopentanoate + H+ + Lipoamide -> S-(2-Methylbutanoyl)-dihydrolipoamide + CO2  (cytosol)
   Genes: k141_29_322 and k141_29_323

2. S-2-methylbutanoyl-CoA enzyme N6-dihydrolipoyllysine
   S-(2-Methylbutanoyl)-dihydrolipoamide + CoA <-> 2-Methylbutanoyl-CoA + Dihydrolipoamide  (cytosol)
   Genes: k141_29_324

3. 2-methylpropanoyl-CoA enzyme N6-dihydrolipoyllysine
   Dihydrolipoamide + Isobutyryl-CoA <-> S-(2-Methylpropanoyl)-dihydrolipoamide + CoA + H+  (cytosol)
   Genes: k141_29_324

4. BKDA2
   3-Methyl-2-oxobutanoate + Lipoamide -> S-(2-Methylpropanoyl)-dihydrolipoamide + CO2  (cytosol)
   Genes: k141_29_322 and k141_29_323

5. Glycerate kinase
   ATP + (R)-Glycerate -> 3-Phospho-D-glycerate + ADP + H+  (cytosol)
   Genes: k141_29_255

6. NAD diphosphatase, peroxisomal
   H2O + NAD+ <-> AMP + NMN + 2 H+  (cytosol)
   Genes: k141_10_47

Genes: k141_29_322, k141_29_323, k141_29_324, k141_29_255, k141_10_47